One subsystem of AGORA 1.03 Methylobacterium radiotolerans JCM 2831, a genome-scale metabolic model of Methylobacterium radiotolerans JCM 2831: 12 reactions and 29 genes.

1. 2-Hydroxybutyrate:NAD+ Oxidoreductase, EC 1.1.1.27
   2-Hydroxybutyrate + Nicotinamide adenine dinucleotide <-> 2-Oxobutanoate + proton + Nicotinamide adenine dinucleotide - reduced  (cytosol)
   Genes: g.1428.peg.5940 or g.1428.peg.1777 or g.1428.peg.2331

2. Acetoacetyl Coenzyme A:Acetate Coa-Transferase, EC 6.2.1.16
   acetoacetate + ATP + Coenzyme A -> Acetoacetyl-CoA + AMP + Diphosphate  (cytosol)
   Genes: unknown gene and (g.1428.peg.5405 or g.1428.peg.4523 or g.1428.peg.868 or g.1428.peg.2962 or g.1428.peg.6245 or g.1428.peg.47 or g.1428.peg.6226 or g.1428.peg.5154)

3. Methylmalonyl-CoA mutase
   Succinyl-CoA <-> (R)-methylmalonyl-CoA(5-)  (cytosol)
   Genes: g.1428.peg.2045

4. methylmalonyl-CoA epimerase, EC 5.1.99.1
   (R)-methylmalonyl-CoA(5-) <-> (S)-methylmalonyl-CoA(5-)  (cytosol)
   Genes: g.1428.peg.1567 or (g.1428.peg.439 or g.1428.peg.5893 or g.1428.peg.4372 or g.1428.peg.5512)

5. S 2 Methyl 3 oxopropanoyl CoA pyruvate carboxyltransferase
   (S)-methylmalonyl-CoA(5-) + pyruvate <-> Oxaloacetate + Propanoyl-CoA  (cytosol)
   Genes: g.1428.peg.653

6. Malonyl CoA pyruvate carboxytransferase
   Malonyl-CoA + pyruvate <-> Acetyl-CoA + Oxaloacetate  (cytosol)
   Genes: g.1428.peg.653

7. 2-Methylcitrate Synthase, EC 2.3.3.5
   Water + Oxaloacetate + Propanoyl-CoA -> 2-methylcitrate(3-) + Coenzyme A + proton  (cytosol)
   Genes: g.1428.peg.4539

8. 2-methylcitrate dehydratase, EC 4.2.1.79
   2-methylcitrate(3-) -> (Z)-but-2-ene-1,2,3-tricarboxylate + Water  (cytosol)
   Genes: g.1428.peg.5116 or g.1428.peg.2069

9. Propionyl-CoA carboxylase, EC 6.4.1.3
   ATP + Bicarbonate + Propanoyl-CoA -> ADP + proton + (S)-methylmalonyl-CoA(5-) + hydrogenphosphate  (cytosol)
   Genes: g.1428.peg.2278

10. 3-Oxopropanoate:NADP+ oxidoreductase (decarboxylating, CoA-acetylating)
   Coenzyme A + 3-oxopropanoate + Nicotinamide adenine dinucleotide phosphate <-> proton + Malonyl-CoA + Nicotinamide adenine dinucleotide phosphate - reduced  (cytosol)
   Genes: g.1428.peg.211

11. Propionate kinase, EC 2.7.2.15
   ADP + Propanoyl phosphate <-> ATP + propionate  (cytosol)
   Genes: g.1428.peg.1184 or g.1428.peg.3113

12. Acetate Coenzyme A Ligase (ADP-Forming), EC 6.2.1.13
   ATP + Coenzyme A + propionate -> ADP + hydrogenphosphate + Propanoyl-CoA  (cytosol)
   Genes: unknown gene and (g.1428.peg.5128 or g.1428.peg.5158 or g.1428.peg.795 or g.1428.peg.3682)

Genes: g.1428.peg.5940, g.1428.peg.1777, g.1428.peg.2331, g.1428.peg.5405, g.1428.peg.4523, g.1428.peg.868, g.1428.peg.2962, g.1428.peg.6245, g.1428.peg.47, g.1428.peg.6226, g.1428.peg.5154, g.1428.peg.5128, g.1428.peg.5158, g.1428.peg.795, g.1428.peg.3682, g.1428.peg.653, g.1428.peg.5116, g.1428.peg.2069, g.1428.peg.4539, g.1428.peg.1567, g.1428.peg.439, g.1428.peg.5893, g.1428.peg.4372, g.1428.peg.5512, g.1428.peg.2045, g.1428.peg.211, g.1428.peg.1184, g.1428.peg.3113, g.1428.peg.2278

Subsystem: Propanoate metabolism